Cardiolipin Biosynthesis CL(12:0/18:1(11Z)/18:1(9Z)/24:0) (PW007976)

Organism: Saccharomyces cerevisiae S288C
Source: YMDB

Proteins:
Probable 1-acyl-sn-glycerol-3-phosphate acyltransferase (SLC1, YDL052C, P33333); Glycerol-3-phosphate O-acyltransferase 1 (GPT1, YBL011W, P32784); Glycerol-3-phosphate O-acyltransferase 2 (GPT2, YKR067W, P36148); Lysophospholipid acyltransferase (ALE1, YOR175C, Q08548); CDP-diacylglycerol--glycerol-3-phosphate 3-phosphatidyltransferase (PGS1, YCL004W, P25578); Phosphatidate cytidylyltransferase (CDS1, YBR029C, P38221); Cardiolipin synthase (CRD1, YDL142C, Q07560); Lipase 5 (TGL5, YOR081C, Q12043); Lipase 4 (TGL4, YKR089C, P36165); Phosphatidylglycerophosphatase GEP4, mitochondrial (GEP4, YHR100C, P38812); Taz1p (N1NWI7); Cld1p (N1P9W4); Mitochondrial distribution and morphology protein 35 (MDM35, YKL053C-A, O60200); Mitochondrial distribution and morphology protein 10 (MDM10, YAL010C, P18409); Maintenance of mitochondrial morphology protein 1 (MMM1, YLL006W, P41800); Mitochondrial distribution and morphology protein 34 (MDM34, YGL219C, P53083); Phosphatidate cytidylyltransferase, mitochondrial (TAM41, YGR046W, P53230); Protein UPS1, mitochondrial (UPS1, YLR193C, Q05776); Lysophosphatidic acid:oleoyl-CoA acyltransferase 1 (LOA1, YPR139C, Q06508); Mitochondrial distribution and morphology protein 12 (MDM12, YOL009C, Q92328)

Metabolites:
Coenzyme A; Glycerol 3-phosphate; Pyrophosphate; LPA(16:0/0:0); Cytidine triphosphate; Palmityl-CoA; Dihydroxyacetone phosphate; Cytidine monophosphate; NADPH; NADP; hexadec-2-enoyl-CoA; palmitoyl-CoA; hydron; water; phosphate; PA(16:0/16:1(9Z)); CL(12:0/18:1(11Z)/18:1(9Z)/24:0); 1-MLCL(0:0/16:0/16:0/16:0); 2-MLCL(16:0/16:0/16:0/0:0); CDP-DG(12:0/18:1(11Z)); CDP-DG(18:1(9Z)/24:0); PA(12:0/18:1(11Z)); PGP(12:0/18:1(11Z)); PG(12:0/18:1(11Z)); Glycerone phosphate

Reactions of these enzymes among the pathway's metabolites:
1. PA(12:0/18:1(11Z)) + Hydrogen Ion + Cytidine triphosphate => Pyrophosphate + CDP-DG(12:0/18:1(11Z)); enzyme: Phosphatidate cytidylyltransferase (CDS1), Phosphatidate cytidylyltransferase, mitochondrial (TAM41)
2. CDP-DG(12:0/18:1(11Z)) + Glycerol 3-phosphate => PGP(12:0/18:1(11Z)) + Hydrogen Ion + Cytidine monophosphate; enzyme: CDP-diacylglycerol--glycerol-3-phosphate 3-phosphatidyltransferase (PGS1)
3. PGP(12:0/18:1(11Z)) + Water => Phosphate + PG(12:0/18:1(11Z)); enzyme: Phosphatidylglycerophosphatase GEP4, mitochondrial (GEP4)
4. PG(12:0/18:1(11Z)) + CDP-DG(18:1(9Z)/24:0) => Cytidine monophosphate + Hydrogen Ion + CL(12:0/18:1(11Z)/18:1(9Z)/24:0); enzyme: Cardiolipin synthase (CRD1)
5. CL(12:0/18:1(11Z)/18:1(9Z)/24:0) => 1-MLCL(0:0/16:0/16:0/16:0); enzyme: Cld1p (N1P9W4)
6. 2-MLCL(16:0/16:0/16:0/0:0) => CL(12:0/18:1(11Z)/18:1(9Z)/24:0); enzyme: Taz1p (N1NWI7)